One subsystem of AGORA2 Enterococcus faecalis TX2141, a genome-scale metabolic model of Enterococcus faecalis TX2141, version 2.01: 19 reactions and 23 genes.

1. S-Adenosyl-L-methionine:zymosterol C-methyltransferase
   S-Adenosyl-L-methionine + zymosterol <=> S-Adenosyl-L-homocysteine + Fecosterol + H+  (cytosol)
   Genes: WP_002384508.1 or HMPREF9495_RS08655

2. S-Adenosyl-L-methionine: Cycloartenol Methyltransferase
   S-Adenosyl-L-methionine + Cycloartenol <=> 24-Methylenecycloartanol + S-Adenosyl-L-homocysteine + H+  (cytosol)
   Genes: HMPREF9495_RS08655 or WP_002384508.1

3. S-adenosyl-L-methionine:16-methoxy-2,3-dihydro-3-hydroxytabersonine N-methyltransferase
   16-Methoxy-2,3-dihydro-3-hydroxytabersonine + S-Adenosyl-L-methionine <=> S-Adenosyl-L-homocysteine + Deacetoxyvindoline + H+  (cytosol)
   Genes: WP_002287874.1 or HMPREF9495_RS09935

4. S-Adenosyl-L-methionine:5,7,4-trihydroxyflavone 4-O-methyltransferase
   S-Adenosyl-L-methionine + Apigenin <=> Acacetin + S-Adenosyl-L-homocysteine + H+  (cytosol)
   Genes: HMPREF9495_RS07450 or WP_002389616.1

5. Deoxylimonate A-ring-lactonohydrolase
   Deoxylimonate + H2O <=> Deoxylimononic acid D-ring-lactone + H+  (cytosol)
   Genes: WP_002355392.1 or HMPREF9495_RS18005 or HMPREF9495_RS13000

6. hydroxycinnamoyl-CoA:anthocyanidin 3,5-diglucoside 5-O-glucoside-6-O-hydroxycinnamoyltransferase
   Caffeoyl-CoA + Pelargonidin 3,5-di-beta-D-glucoside <=> CoA + H+ + Pelargonidin 3-glucoside 5-caffeoylglucoside  (cytosol)
   Genes: HMPREF9495_RS15915

7. hydroxycinnamoyl-CoA:anthocyanidin 3,5-diglucoside 5-O-glucoside-6-O-hydroxycinnamoyltransferase
   Caffeoyl-CoA + Delphinidin 3,5-diglucoside <=> CoA + Delphinidin 3-glucoside 5-caffoyl-glucoside + H+  (cytosol)
   Genes: HMPREF9495_RS15915

8. hydroxycinnamoyl-CoA:anthocyanidin 3,5-diglucoside 5-O-glucoside-6-O-hydroxycinnamoyltransferase
   4-coumaroyl-CoA(4-) + Pelargonidin 3,5-di-beta-D-glucoside <=> Pelargonidin 3-O-beta-D-glucoside 5-O-(6-coumaroyl-beta-D-glucoside) + CoA  (cytosol)
   Genes: HMPREF9495_RS15915

9. hydroxycinnamoyl-CoA:anthocyanidin 3,5-diglucoside 5-O-glucoside-6-O-hydroxycinnamoyltransferase
   4-coumaroyl-CoA(4-) + Delphinidin 3,5-diglucoside <=> Delphinidin 3-O-beta-D-glucoside 5-O-(6-coumaroyl-beta-D-glucoside) + CoA  (cytosol)
   Genes: HMPREF9495_RS15915

10. hydroxycinnamoyl-CoA:anthocyanidin 3,5-diglucoside 5-O-glucoside-6-O-hydroxycinnamoyltransferase
   Caffeoyl-CoA + Cyanin <=> Cyanidin 3-glucoside 5-caffeoylglucoside + CoA + H+  (cytosol)
   Genes: HMPREF9495_RS15915

11. hydroxycinnamoyl-CoA:anthocyanidin 3,5-diglucoside 5-O-glucoside-6-O-hydroxycinnamoyltransferase
   4-coumaroyl-CoA(4-) + Cyanin <=> Cyanidin 3-O-beta-D-glucoside 5-O-(6-coumaroyl-beta-D-glucoside) + CoA  (cytosol)
   Genes: HMPREF9495_RS15915

12. (R)-mandelate:NAD+ 2-oxidoreductase
   NAD+ + (R)-Mandelate <=> Benzoylformate + H+ + NADH  (cytosol)
   Genes: HMPREF9495_RS05755 or WP_002381968.1

13. UDPglucose:cis-p-coumarate beta-D-glucosyltransferase
   cis-p-Coumarate + UDPglucose <=> 4-O-beta-D-Glucosyl-cis-p-coumarate + H+ + UDP  (cytosol)
   Genes: HMPREF9495_RS14275

14. (R)-(+)-Citronellal:NAD+ Oxidoreductase
   H2O + NAD+ + (R)-(+)-Citronellal <=> Citronellate + 2 H+ + NADH  (cytosol)
   Genes: HMPREF9495_RS05755 or WP_002381968.1

15. (S)-(-)-Citronellal:NAD+ Oxidoreductase
   H2O + NAD+ + (S)-3,7-Dimethyloct-6-enal <=> Citronellate + 2 H+ + NADH  (cytosol)
   Genes: HMPREF9495_RS05755 or WP_002381968.1

16. thiomorpholine-3-carboxylate:NADP+ 5,6-oxidoreductase
   NADP+ + Thiomorpholine 3-carboxylate <=> 3,4-Dehydrothiomorpholine-3-carboxylate + H+ + NADPH  (cytosol)
   Genes: WP_002360528.1 or WP_002411058.1

17. thiomorpholine-3-carboxylate:NAD+ 5,6-oxidoreductase
   NAD+ + Thiomorpholine 3-carboxylate <=> 3,4-Dehydrothiomorpholine-3-carboxylate + H+ + NADH  (cytosol)
   Genes: WP_002360528.1 or WP_002411058.1

18. violaxanthin-neoxanthin isomerase (epoxide-opening)
   Violaxanthin <=> Neoxanthin  (cytosol)
   Genes: WP_002362834.1 or HMPREF9495_RS0103580 or WP_002334632.1 or WP_002411327.1 or HMPREF9495_RS12785 or WP_002359138.1 or WP_002411106.1 or WP_002358330.1

19. violaxanthin-neoxanthin isomerase (epoxide-opening)
   9-cis-Neoxanthin <=> 9-cis-Violaxanthin  (cytosol)
   Genes: HMPREF9495_RS12785 or WP_002411327.1 or HMPREF9495_RS0103580 or WP_002334632.1 or WP_002362834.1 or WP_002411106.1 or WP_002358330.1 or WP_002359138.1

Subsystem: Flavonoid, isoflavonoid, and polyphenol metabolism